A KEGG organism pathway
Organism: Arthrobacter sp. PAMC 25486 (Prokaryotes > Bacteria > Actinomycetota > Arthrobacter)
Genes are placed on KEGG's reference pathway by orthology. The organism may not use every step.

[Reaction sequence 1]
1. L-Glutamate => N-Acetyl-L-glutamate. Acetyl-CoA + L-Glutamate <=> CoA + N-Acetyl-L-glutamate (R00259, EC 2.3.1.1). Catalysed by amino-acid N-acetyltransferase: ART_2557; glutamate N-acetyltransferase / amino-acid N-acetyltransferase: ART_4346; N-acetylglutamate synthase: ART_0974.
2. N-Acetyl-L-glutamate => N-Acetyl-L-glutamate 5-phosphate. ATP + N-Acetyl-L-glutamate <=> ADP + N-Acetyl-L-glutamate 5-phosphate (R02649, EC 2.7.2.8). Catalysed by acetylglutamate kinase: ART_4347.
3. N-Acetyl-L-glutamate 5-phosphate => N-Acetyl-L-glutamate 5-semialdehyde. N-Acetyl-L-glutamate 5-semialdehyde + Orthophosphate + NADP+ <=> N-Acetyl-L-glutamate 5-phosphate + NADPH + H+ (R03443, EC 1.2.1.38). Catalysed by N-acetyl-gamma-glutamyl-phosphate reductase: ART_4345.
4. N-Acetyl-L-glutamate 5-semialdehyde => N-Acetylornithine. N-Acetylornithine + 2-Oxoglutarate <=> N-Acetyl-L-glutamate 5-semialdehyde + L-Glutamate (R02283, EC 2.6.1.11). Catalysed by acetylornithine/N-succinyldiaminopimelate aminotransferase: ART_4348.
5. N-Acetylornithine <=> L-Ornithine. N-Acetylornithine + L-Glutamate <=> L-Ornithine + N-Acetyl-L-glutamate (R02282, EC 2.3.1.35). Catalysed by glutamate N-acetyltransferase / amino-acid N-acetyltransferase: ART_4346.

[Reaction sequence 2]
1. Carbamoyl phosphate + L-Ornithine => L-Citrulline. Carbamoyl phosphate + L-Ornithine <=> Orthophosphate + L-Citrulline (R01398, EC 2.1.3.3). Catalysed by ornithine carbamoyltransferase: ART_4349.
2. L-Citrulline + L-Aspartate => N-(L-Arginino)succinate. ATP + L-Citrulline + L-Aspartate <=> AMP + Diphosphate + N-(L-Arginino)succinate (R01954, EC 6.3.4.5). Catalysed by argininosuccinate synthase: ART_4352.
3. N-(L-Arginino)succinate => L-Arginine + Fumarate. N-(L-Arginino)succinate <=> Fumarate + L-Arginine (R01086, EC 4.3.2.1). Catalysed by argininosuccinate lyase: ART_3442, ART_4353.

[Reaction sequence 3 (genes listed for only part of it)]
1. Ammonia => L-Glutamine. ATP + L-Glutamate + Ammonia <=> ADP + Orthophosphate + L-Glutamine (R00253, EC 6.3.1.2). Catalysed by glutamine synthetase: ART_0138, ART_0205.
2. L-Glutamine => Carbamoyl phosphate. 2 ATP + L-Glutamine + HCO3- + H2O <=> 2 ADP + Orthophosphate + L-Glutamate + Carbamoyl phosphate (R00575, EC 6.3.5.5). Catalysed by carbamoyl-phosphate synthase large subunit: ART_0952; carbamoyl-phosphate synthase small subunit: ART_0953.
3. Carbamoyl phosphate => L-Citrulline. Reaction R01398 (ART_4349), as in step 1 of reaction sequence 2.
4. L-Citrulline => N-(L-Arginino)succinate. Reaction R01954 (ART_4352), as in step 2 of reaction sequence 2.
5. N-(L-Arginino)succinate => L-Arginine. Reaction R01086 (ART_3442, ART_4353), as in step 3 of reaction sequence 2.
6. L-Arginine => CO2 + Ammonia. Reaction R13308. No gene is listed for this step.

[Further reactions]
- L-Glutamate <=> Ammonia. L-Glutamate + NAD+ + H2O <=> 2-Oxoglutarate + Ammonia + NADH + H+ (R00243, EC 1.4.1.2). Catalysed by glutamate dehydrogenase: ART_1690.
- L-Glutamate <=> Ammonia. L-Glutamate + NADP+ + H2O <=> 2-Oxoglutarate + Ammonia + NADPH + H+ (R00248, EC 1.4.1.4). Catalysed by glutamate dehydrogenase (NADP+): ART_3085.
- L-Glutamine => Ammonia. L-Glutamine + H2O <=> L-Glutamate + Ammonia (R00256, EC 3.5.1.2, 6.3.5.5). Catalysed by glutaminase: ART_0144; carbamoyl-phosphate synthase large subunit: ART_0952; carbamoyl-phosphate synthase small subunit: ART_0953; phosphoribosylformylglycinamidine synthase subunit PurQ / glutaminase: ART_2423.
- Urea => Ammonia + HCO3-. Urea + 2 H2O <=> HCO3- + 2 Ammonia (R13420, EC 3.5.1.5). Catalysed by urease subunit alpha: ART_0514; urease subunit beta: ART_0513; urease subunit gamma: ART_0512.
- 2-Oxoglutarate => L-Glutamate. L-Alanine + 2-Oxoglutarate <=> Pyruvate + L-Glutamate (R00258, EC 2.6.1.2). Catalysed by alanine-synthesizing transaminase: ART_0781, ART_1946.
- 2-Oxoglutarate => L-Glutamate. L-Aspartate + 2-Oxoglutarate <=> Oxaloacetate + L-Glutamate (R00355, EC 2.6.1.1). Catalysed by aspartate aminotransferase: ART_2148.

[Compounds on the reference map, across all species]
CO2; Ammonia; L-Glutamate; 2-Oxoglutarate; L-Aspartate; L-Arginine; L-Glutamine; L-Ornithine; Urea; Fumarate; Carbamoyl phosphate; HCO3-; L-Citrulline; N-Acetylornithine; N-Acetyl-L-glutamate; Urea-1-carboxylate; N-Acetyl-L-glutamate 5-semialdehyde; N-(L-Arginino)succinate; N-Acetyl-L-glutamate 5-phosphate; N-Acetyl-L-citrulline; LysW-L-glutamate; LysW-L-glutamyl 5-phosphate; LysW-L-glutamate 5-semialdehyde; LysW-L-ornithine

Name of this pathway: Arginine biosynthesis - Arthrobacter sp. PAMC 25486
KEGG pathway arm00220
Class: Metabolism > Amino acid metabolism

[Modules complete in this genome]
- Ornithine biosynthesis, glutamate => ornithine (M00028)
- Arginine biosynthesis, ornithine => arginine (M00844)

[Related pathways]
- Citrate cycle (TCA cycle); Pyrimidine metabolism; Alanine, aspartate and glutamate metabolism; Arginine and proline metabolism; D-Amino acid metabolism; Nitrogen metabolism
